A KEGG organism pathway
Organism: Vibrio natriegens (Prokaryotes > Bacteria > other Gammaproteobacteria > Vibrio)
Genes are placed on KEGG's reference pathway by orthology. The organism may not use every step.
Only part of this genome's gene assignments is listed here. (part 3 of 3)

## Further reactions
Parapyruvate <=> Pyruvate. Parapyruvate <=> 2 Pyruvate (R00008, EC 4.1.3.17). Catalysed by 4-hydroxy-4-methyl-2-oxoglutarate aldolase: PN96_18530.
Carbamoyl phosphate <=> Ammonia + CO2. ATP + Ammonia + HCO3- <=> ADP + Carbamoyl phosphate + H2O (R00150, EC 2.7.2.2). Catalysed by carbamate kinase: PN96_21810.
D-Glucose 1-phosphate <=> UDP-glucose. UTP + D-Glucose 1-phosphate <=> Diphosphate + UDP-glucose (R00289, EC 2.7.7.9). Catalysed by UTP--glucose-1-phosphate uridylyltransferase: PN96_00290, PN96_12260.
UDP-glucose <=> UDP-glucuronate. UDP-glucose + H2O + 2 NAD+ <=> UDP-glucuronate + 2 NADH + 2 H+ (R00286, EC 1.1.1.22). Catalysed by UDPglucose 6-dehydrogenase: PN96_12185.
4-Carboxy-4-hydroxy-2-oxoadipate <=> Pyruvate + Oxaloacetate. 4-Carboxy-4-hydroxy-2-oxoadipate <=> Oxaloacetate + Pyruvate (R00350, EC 4.1.3.17). Catalysed by 4-hydroxy-4-methyl-2-oxoglutarate aldolase: PN96_18530.
O-Phospho-L-serine <=> L-Serine. O-Phospho-L-serine + H2O <=> L-Serine + Orthophosphate (R00582, EC 3.1.3.3). Catalysed by phosphoserine phosphatase: PN96_01765.
(R)-Lactate <=> Pyruvate. (R)-Lactate + NAD+ <=> Pyruvate + NADH + H+ (R00704, EC 1.1.1.28). Catalysed by D-lactate dehydrogenase (quinone): PN96_20240; D-lactate dehydrogenase: PN96_16785.
Ethanol <=> Acetaldehyde. Ethanol + NADP+ <=> Acetaldehyde + NADPH + H+ (R00746, EC 1.1.1.2). Catalysed by alcohol dehydrogenase (NADP+): PN96_22145.
Ethanol <=> Acetaldehyde. Ethanol + NAD+ <=> Acetaldehyde + NADH + H+ (R00754, EC 1.1.1.1). Catalysed by S-(hydroxymethyl)glutathione dehydrogenase / alcohol dehydrogenase: PN96_16515, PN96_21720; acetaldehyde dehydrogenase / alcohol dehydrogenase: PN96_03185, PN96_04715; alcohol dehydrogenase: PN96_21525, PN96_22510.
D-Fructose 1-phosphate <=> Glycerone phosphate. D-Fructose 1-phosphate <=> Glycerone phosphate + D-Glyceraldehyde (R02568, EC 4.1.2.13). Catalysed by fructose-bisphosphate aldolase, class II: PN96_00905.
alpha-D-Glucose <=> beta-D-Glucose (R01602, EC 5.1.3.3). Catalysed by aldose 1-epimerase: galM (PN96_16050).
beta-D-Glucose <=> beta-D-Glucose 6-phosphate. ATP + beta-D-Glucose <=> ADP + beta-D-Glucose 6-phosphate (R01600, EC 2.7.1.2). Catalysed by glucokinase: glk (PN96_22390).
alpha-D-Glucose <=> alpha-D-Glucose 6-phosphate. ATP + alpha-D-Glucose <=> ADP + alpha-D-Glucose 6-phosphate (R01786, EC 2.7.1.2). Catalysed by glucokinase: glk.
D-Glucose 1-phosphate <=> alpha-D-Glucose 6-phosphate (R00959, EC 5.4.2.2). Catalysed by phosphoglucomutase: PN96_09320.
Butanal <=> Butanoyl-CoA. Butanal + CoA + NAD+ <=> Butanoyl-CoA + NADH + H+ (R01172, EC 1.2.1.10). Catalysed by acetaldehyde dehydrogenase / alcohol dehydrogenase: PN96_03185, PN96_04715; acetaldehyde dehydrogenase: PN96_06255.
Butanoyl-CoA <=> Crotonoyl-CoA. Butanoyl-CoA + NAD+ <=> Crotonoyl-CoA + NADH + H+ (R01171, EC 1.3.1.44). Catalysed by enoyl-[acyl-carrier protein] reductase / trans-2-enoyl-CoA reductase (NAD+): PN96_07415, PN96_20660.
myo-Inositol <=> 2,4,6/3,5-Pentahydroxycyclohexanone. myo-Inositol + NAD+ <=> 2,4,6/3,5-Pentahydroxycyclohexanone + NADH + H+ (R01183, EC 1.1.1.18). Catalysed by myo-inositol 2-dehydrogenase / D-chiro-inositol 1-dehydrogenase: PN96_04745.
3D-3,5/4-Trihydroxycyclohexane-1,2-dione <=> 5-Deoxy-D-glucuronate. 3D-3,5/4-Trihydroxycyclohexane-1,2-dione + H2O <=> 5-Deoxy-D-glucuronate (R08603, EC 3.7.1.22). Catalysed by 3D-(3,5/4)-trihydroxycyclohexane-1,2-dione acylhydrolase (decyclizing): PN96_04710.
5-Deoxy-D-glucuronate <=> 2-Deoxy-5-keto-D-gluconic acid (R08503, EC 5.3.1.30). Catalysed by 5-deoxy-glucuronate isomerase: PN96_04750.
2-Deoxy-5-keto-D-gluconic acid <=> 2-Deoxy-5-keto-D-gluconic acid 6-phosphate. 2-Deoxy-5-keto-D-gluconic acid + ATP <=> 2-Deoxy-5-keto-D-gluconic acid 6-phosphate + ADP (R05661, EC 2.7.1.92). Catalysed by 5-dehydro-2-deoxygluconokinase: PN96_04705, PN96_04720.
Benzoyl phosphate <=> Benzoate. Benzoyl phosphate + H2O <=> Benzoate + Orthophosphate (R01421, EC 3.6.1.7). Catalysed by acylphosphatase: PN96_05480.
Pyridoxamine <=> Pyridoxal. Pyridoxamine + H2O + Oxygen <=> Pyridoxal + Ammonia + Hydrogen peroxide (R01710, EC 1.4.3.5). Catalysed by pyridoxamine 5'-phosphate oxidase: PN96_16200.
Pyridoxine <=> Pyridoxal. Pyridoxine + Oxygen <=> Pyridoxal + Hydrogen peroxide (R01711, EC 1.4.3.5). Catalysed by pyridoxamine 5'-phosphate oxidase: PN96_16200.
L-Homoserine <=> O-Phospho-L-homoserine. ATP + L-Homoserine <=> ADP + O-Phospho-L-homoserine (R01771, EC 2.7.1.39). Catalysed by homoserine kinase: PN96_11050.
O-Phospho-L-homoserine <=> L-Threonine. O-Phospho-L-homoserine + H2O <=> L-Threonine + Orthophosphate (R01466, EC 4.2.3.1). Catalysed by threonine synthase: PN96_11045.
L-Threonine <=> Glycine. L-Threonine <=> Glycine + Acetaldehyde (R00751, EC 4.1.2.48). Catalysed by threonine aldolase: PN96_20210.
L-Homoserine <=> L-Aspartate 4-semialdehyde. L-Homoserine + NAD+ <=> L-Aspartate 4-semialdehyde + NADH + H+ (R01773, EC 1.1.1.3). Catalysed by bifunctional aspartokinase / homoserine dehydrogenase 1: thrA; bifunctional aspartokinase / homoserine dehydrogenase 2: metL.
L-Homoserine <=> L-Aspartate 4-semialdehyde. L-Homoserine + NADP+ <=> L-Aspartate 4-semialdehyde + NADPH + H+ (R01775, EC 1.1.1.3). Catalysed by bifunctional aspartokinase / homoserine dehydrogenase 1: thrA; bifunctional aspartokinase / homoserine dehydrogenase 2: metL.
L-Homoserine <=> O-Succinyl-L-homoserine. Succinyl-CoA + L-Homoserine <=> CoA + O-Succinyl-L-homoserine (R01777, EC 2.3.1.46). Catalysed by homoserine O-succinyltransferase/O-acetyltransferase: PN96_05065.
L-Rhamnose <=> L-Rhamnulose (R02437, EC 5.3.1.14). Catalysed by L-rhamnose isomerase: PN96_10330.
L-Rhamnulose <=> L-Rhamnulose 1-phosphate. ATP + L-Rhamnulose <=> ADP + L-Rhamnulose 1-phosphate (R03014, EC 2.7.1.5). Catalysed by rhamnulokinase: PN96_10325.
L-Rhamnulose 1-phosphate <=> (S)-Lactaldehyde + Glycerone phosphate. L-Rhamnulose 1-phosphate <=> Glycerone phosphate + (S)-Lactaldehyde (R02263, EC 4.1.2.19). Catalysed by rhamnulose-1-phosphate aldolase: PN96_10335.
(S)-Lactate <=> Pyruvate. (S)-Lactate + NAD+ <=> Pyruvate + NADH + H+ (R00703, EC 1.1.1.27). Catalysed by L-lactate dehydrogenase: PN96_16800.
Trimethylamine N-oxide <=> Trimethylamine. Trimethylamine + 2 Ferricytochrome c + H2O <=> Trimethylamine N-oxide + 2 Ferrocytochrome c + 2 H+ (R02560, EC 1.7.2.3). Catalysed by trimethylamine-N-oxide reductase (cytochrome c): PN96_07695; trimethylamine-N-oxide reductase (cytochrome c): PN96_16665.
N-Succinyl-LL-2,6-diaminoheptanedioate <=> LL-2,6-Diaminoheptanedioate. N-Succinyl-LL-2,6-diaminoheptanedioate + H2O <=> Succinate + LL-2,6-Diaminoheptanedioate (R02734, EC 3.5.1.18). Catalysed by succinyl-diaminopimelate desuccinylase: PN96_02505.
LL-2,6-Diaminoheptanedioate <=> meso-2,6-Diaminoheptanedioate (R02735, EC 5.1.1.7). Catalysed by diaminopimelate epimerase: dapF (PN96_13885).
meso-2,6-Diaminoheptanedioate <=> L-Lysine. meso-2,6-Diaminoheptanedioate <=> L-Lysine + CO2 (R00451, EC 4.1.1.20). Catalysed by diaminopimelate decarboxylase: PN96_13880.
L-Fucose <=> L-Fuculose (R03163, EC 5.3.1.25, 5.3.1.3). Catalysed by L-fucose/D-arabinose isomerase: fucI (PN96_21540).
L-Fuculose <=> L-Fuculose 1-phosphate. ATP + L-Fuculose <=> ADP + L-Fuculose 1-phosphate (R03241, EC 2.7.1.51). Catalysed by L-fuculokinase: PN96_21535.
L-Fuculose 1-phosphate <=> (S)-Lactaldehyde + Glycerone phosphate. L-Fuculose 1-phosphate <=> Glycerone phosphate + (S)-Lactaldehyde (R02262, EC 4.1.2.17). Catalysed by L-fuculose-phosphate aldolase: PN96_21530.
D-Fructose <=> D-Fructose 1-phosphate. Protein N(pi)-phospho-L-histidine + D-Fructose <=> Protein histidine + D-Fructose 1-phosphate (R03232, EC 2.7.1.202). Catalysed by fructose PTS system EIIBC or EIIC component: PN96_20915.
2-Carboxy-2,5-dihydro-5-oxofuran-2-acetate <=> 2-Oxo-2,3-dihydrofuran-5-acetate. 2-Carboxy-2,5-dihydro-5-oxofuran-2-acetate <=> 2-Oxo-2,3-dihydrofuran-5-acetate + CO2 (R03470, EC 4.1.1.44). Catalysed by 4-carboxymuconolactone decarboxylase: PN96_22100, PN96_22120.
3-Hydroxy-3-(4-methylpent-3-en-1-yl)glutaryl-CoA <=> 7-Methyl-3-oxo-6-octenoyl-CoA. 3-Hydroxy-3-(4-methylpent-3-en-1-yl)glutaryl-CoA <=> 7-Methyl-3-oxo-6-octenoyl-CoA + Acetate (R08090, EC 4.1.3.4). Catalysed by hydroxymethylglutaryl-CoA lyase: PN96_19020, PN96_21490.
7-Methyl-3-oxo-6-octenoyl-CoA <=> 5-Methylhex-4-enoyl-CoA + Acetyl-CoA. 7-Methyl-3-oxo-6-octenoyl-CoA + CoA <=> 5-Methylhex-4-enoyl-CoA + Acetyl-CoA (R08091, EC 2.3.1.16). Catalysed by acetyl-CoA acyltransferase: PN96_02800, fadA.
(2E)-5-Methylhexa-2,4-dienoyl-CoA <=> 3-Hydroxy-5-methylhex-4-enoyl-CoA. (2E)-5-Methylhexa-2,4-dienoyl-CoA + H2O <=> 3-Hydroxy-5-methylhex-4-enoyl-CoA (R08093, EC 4.2.1.17). Catalysed by enoyl-CoA hydratase: PN96_18680; 3-hydroxyacyl-CoA dehydrogenase / enoyl-CoA hydratase / 3-hydroxybutyryl-CoA epimerase: fadJ; 3-hydroxyacyl-CoA dehydrogenase / enoyl-CoA hydratase / 3-hydroxybutyryl-CoA epimerase / enoyl-CoA isomerase: fadB.
3-Hydroxy-5-methylhex-4-enoyl-CoA <=> 5-Methyl-3-oxo-4-hexenoyl-CoA. 3-Hydroxy-5-methylhex-4-enoyl-CoA + NAD+ <=> 5-Methyl-3-oxo-4-hexenoyl-CoA + NADH + H+ (R08094, EC 1.1.1.35). Catalysed by 3-hydroxyacyl-CoA dehydrogenase / enoyl-CoA hydratase / 3-hydroxybutyryl-CoA epimerase: fadJ; 3-hydroxyacyl-CoA dehydrogenase / enoyl-CoA hydratase / 3-hydroxybutyryl-CoA epimerase / enoyl-CoA isomerase: fadB.
5-Methyl-3-oxo-4-hexenoyl-CoA <=> 3-Methylcrotonyl-CoA. 5-Methyl-3-oxo-4-hexenoyl-CoA + CoA <=> 3-Methylcrotonyl-CoA + Acetyl-CoA (R08095, EC 2.3.1.16). Catalysed by acetyl-CoA acyltransferase: PN96_02800, fadA.
2-Aminoethylphosphonate <=> Phosphonoacetaldehyde. 2-Aminoethylphosphonate + Pyruvate <=> Phosphonoacetaldehyde + L-Alanine (R04152, EC 2.6.1.37). Catalysed by 2-aminoethylphosphonate-pyruvate transaminase: PN96_17090.
O-Phospho-L-serine <=> 3-Phosphonooxypyruvate. O-Phospho-L-serine + 2-Oxoglutarate <=> 3-Phosphonooxypyruvate + L-Glutamate (R04173, EC 2.6.1.52). Catalysed by phosphoserine aminotransferase: PN96_07345.
2,3,4,5-Tetrahydrodipicolinate <=> (2S,4S)-4-Hydroxy-2,3,4,5-tetrahydrodipicolinate. 2,3,4,5-Tetrahydrodipicolinate + NAD+ + H2O <=> (2S,4S)-4-Hydroxy-2,3,4,5-tetrahydrodipicolinate + NADH + H+ (R04198, EC 1.17.1.8). Catalysed by 4-hydroxy-tetrahydrodipicolinate reductase: PN96_11160.
2,3,4,5-Tetrahydrodipicolinate <=> (2S,4S)-4-Hydroxy-2,3,4,5-tetrahydrodipicolinate. 2,3,4,5-Tetrahydrodipicolinate + NADP+ + H2O <=> (2S,4S)-4-Hydroxy-2,3,4,5-tetrahydrodipicolinate + NADPH + H+ (R04199, EC 1.17.1.8). Catalysed by 4-hydroxy-tetrahydrodipicolinate reductase: PN96_11160.
3-Chloro-cis,cis-muconate <=> Protoanemonin. 3-Chloro-cis,cis-muconate <=> Protoanemonin + Hydrochloric acid + CO2 (R05390, EC 5.5.1.1). Catalysed by muconate cycloisomerase: PN96_18335.
2-Hydroxy-2-hydropyrone-4,6-dicarboxylate <=> 2-Pyrone-4,6-dicarboxylate. 2-Hydroxy-2-hydropyrone-4,6-dicarboxylate + NAD+ <=> 2-Pyrone-4,6-dicarboxylate + NADH + H+ (R04278, EC 1.1.1.312). Catalysed by 2-hydroxy-4-carboxymuconate semialdehyde hemiacetal dehydrogenase: PN96_18475.
2-Pyrone-4,6-dicarboxylate <=> (1E)-4-Oxobut-1-ene-1,2,4-tricarboxylate. 2-Pyrone-4,6-dicarboxylate + H2O <=> (1E)-4-Oxobut-1-ene-1,2,4-tricarboxylate (R04277, EC 3.1.1.57). Catalysed by 2-pyrone-4,6-dicarboxylate lactonase: PN96_18540.
2-Hydroxy-2-hydropyrone-4,6-dicarboxylate <=> 2-Pyrone-4,6-dicarboxylate. 2-Hydroxy-2-hydropyrone-4,6-dicarboxylate + NADP+ <=> 2-Pyrone-4,6-dicarboxylate + NADPH + H+ (R04279, EC 1.1.1.312). Catalysed by 2-hydroxy-4-carboxymuconate semialdehyde hemiacetal dehydrogenase: PN96_18475.
2,3,4,5-Tetrahydrodipicolinate <=> N-Succinyl-2-L-amino-6-oxoheptanedioate. Succinyl-CoA + 2,3,4,5-Tetrahydrodipicolinate + H2O <=> CoA + N-Succinyl-2-L-amino-6-oxoheptanedioate (R04365, EC 2.3.1.117). Catalysed by 2,3,4,5-tetrahydropyridine-2,6-dicarboxylate N-succinyltransferase: PN96_01975.
N-Succinyl-LL-2,6-diaminoheptanedioate <=> N-Succinyl-2-L-amino-6-oxoheptanedioate. N-Succinyl-LL-2,6-diaminoheptanedioate + 2-Oxoglutarate <=> N-Succinyl-2-L-amino-6-oxoheptanedioate + L-Glutamate (R04475, EC 2.6.1.17). Catalysed by acetylornithine/N-succinyldiaminopimelate aminotransferase: PN96_14620.
4-Carboxy-4-hydroxy-2-oxoadipate <=> (1E,3E)-4-Hydroxybuta-1,3-diene-1,2,4-tricarboxylate. 4-Carboxy-4-hydroxy-2-oxoadipate <=> (1E)-4-Oxobut-1-ene-1,2,4-tricarboxylate + H2O (R04478, EC 4.2.1.83). Catalysed by 4-oxalmesaconate hydratase: PN96_18525.
(1E,3E)-4-Hydroxybuta-1,3-diene-1,2,4-tricarboxylate <=> (1E)-4-Oxobut-1-ene-1,2,4-tricarboxylate. (1E)-4-Oxobut-1-ene-1,2,4-tricarboxylate <=> (1E,3E)-4-Hydroxybuta-1,3-diene-1,2,4-tricarboxylate (R07839, EC 5.3.2.8). Catalysed by 4-oxalomesaconate tautomerase: PN96_18535.
Chloroacetaldehyde <=> Chloroacetic acid. Chloroacetaldehyde + NAD+ + H2O <=> Chloroacetic acid + NADH + H+ (R05286, EC 1.2.1.3). Catalysed by aldehyde dehydrogenase (NAD+): PN96_15085.
4-Methylmuconolactone <=> 3-Methyl-cis,cis-hexadienedioate (R05300, EC 5.5.1.1). Catalysed by muconate cycloisomerase: PN96_18335.
trans-3-Chloro-2-propene-1-ol <=> trans-3-Chloroallyl aldehyde. trans-3-Chloro-2-propene-1-ol + NAD+ <=> trans-3-Chloroallyl aldehyde + NADH + H+ (R05233, EC 1.1.1.1). Catalysed by S-(hydroxymethyl)glutathione dehydrogenase / alcohol dehydrogenase: PN96_16515, PN96_21720; acetaldehyde dehydrogenase / alcohol dehydrogenase: PN96_03185, PN96_04715; alcohol dehydrogenase: PN96_21525, PN96_22510.
trans-3-Chloroallyl aldehyde <=> trans-3-Chloroacrylic acid. trans-3-Chloroallyl aldehyde + H2O <=> trans-3-Chloroacrylic acid + 2 H+ (R05237, EC 1.2.1.3). Catalysed by aldehyde dehydrogenase (NAD+): PN96_15085.
cis-3-Chloro-2-propene-1-ol <=> cis-3-Chloroallyl aldehyde. cis-3-Chloro-2-propene-1-ol + NAD+ <=> cis-3-Chloroallyl aldehyde + NADH + H+ (R05234, EC 1.1.1.1). Catalysed by S-(hydroxymethyl)glutathione dehydrogenase / alcohol dehydrogenase: PN96_16515, PN96_21720; acetaldehyde dehydrogenase / alcohol dehydrogenase: PN96_03185, PN96_04715; alcohol dehydrogenase: PN96_21525, PN96_22510.
cis-3-Chloroallyl aldehyde <=> cis-3-Chloroacrylic acid. cis-3-Chloroallyl aldehyde + H2O <=> cis-3-Chloroacrylic acid + 2 H+ (R05238, EC 1.2.1.3). Catalysed by aldehyde dehydrogenase (NAD+): PN96_15085.
Benzoylacetyl-CoA <=> Benzoyl-CoA. Benzoylacetyl-CoA + CoA <=> Benzoyl-CoA + Acetyl-CoA (R05506, EC 2.3.1.16). Catalysed by acetyl-CoA acyltransferase: PN96_02800, fadA.
3-(2,3-Dihydroxyphenyl)propanoate <=> 2-Hydroxy-6-oxonona-2,4-diene-1,9-dioate. 3-(2,3-Dihydroxyphenyl)propanoate + Oxygen <=> 2-Hydroxy-6-oxonona-2,4-diene-1,9-dioate (R04376, EC 1.13.11.16). Catalysed by 2,3-dihydroxyphenylpropionate 1,2-dioxygenase: mhpB.
3-(3-Hydroxyphenyl)propanoic acid <=> 3-(2,3-Dihydroxyphenyl)propanoate. 3-(3-Hydroxyphenyl)propanoic acid + Oxygen + NADH + H+ <=> 3-(2,3-Dihydroxyphenyl)propanoate + H2O + NAD+ (R06786, EC 1.14.13.127). Catalysed by 3-(3-hydroxy-phenyl)propionate hydroxylase: mhpA.
Phenylpropanoate <=> cis-3-(Carboxy-ethyl)-3,5-cyclo-hexadiene-1,2-diol. Phenylpropanoate + Oxygen + NADH + H+ <=> cis-3-(Carboxy-ethyl)-3,5-cyclo-hexadiene-1,2-diol + NAD+ (R06782, EC 1.14.12.19). Catalysed by 3-phenylpropionate/trans-cinnamate dioxygenase ferredoxin reductase component: PN96_06460; 3-phenylpropionate/trans-cinnamate dioxygenase subunit alpha: PN96_06440; 3-phenylpropionate/trans-cinnamate dioxygenase subunit beta: PN96_06445; 3-phenylpropionate/trans-cinnamate dioxygenase ferredoxin component: PN96_06450.
cis-3-(Carboxy-ethyl)-3,5-cyclo-hexadiene-1,2-diol <=> 3-(2,3-Dihydroxyphenyl)propanoate. cis-3-(Carboxy-ethyl)-3,5-cyclo-hexadiene-1,2-diol + NAD+ <=> 3-(2,3-Dihydroxyphenyl)propanoate + NADH + H+ (R06784, EC 1.3.1.87). Catalysed by 2,3-dihydroxy-2,3-dihydrophenylpropionate dehydrogenase: PN96_06455.
4-Chlorocatechol <=> 3-Chloro-cis,cis-muconate. 4-Chlorocatechol + Oxygen <=> 3-Chloro-cis,cis-muconate (R04258, EC 1.13.11.1). Catalysed by catechol 1,2-dioxygenase: PN96_18345.
Lactoyl-CoA <=> (S)-Lactate. Lactoyl-CoA + Acetate <=> (S)-Lactate + Acetyl-CoA (R05508, EC 2.8.3.1). Catalysed by propionate CoA-transferase: PN96_20020.
4-Hydroxyphenacyl alcohol <=> 4-Hydroxybenzoate. 4-Hydroxyphenacyl alcohol + Oxygen <=> 4-Hydroxybenzoate + Formate (R01305, EC 1.13.11.41). Catalysed by 2,4'-dihydroxyacetophenone dioxygenase: PN96_17705.
1-Hydroxymethylnaphthalene <=> 1-Naphthaldehyde. 1-Hydroxymethylnaphthalene + NAD+ <=> 1-Naphthaldehyde + NADH + H+ (R06917, EC 1.1.1.1). Catalysed by S-(hydroxymethyl)glutathione dehydrogenase / alcohol dehydrogenase: PN96_16515, PN96_21720; acetaldehyde dehydrogenase / alcohol dehydrogenase: PN96_03185, PN96_04715; alcohol dehydrogenase: PN96_21525, PN96_22510.
(2-Naphthyl)methanol <=> 2-Naphthaldehyde. (2-Naphthyl)methanol + NAD+ <=> 2-Naphthaldehyde + NADH + H+ (R06927, EC 1.1.1.1). Catalysed by S-(hydroxymethyl)glutathione dehydrogenase / alcohol dehydrogenase: PN96_16515, PN96_21720; acetaldehyde dehydrogenase / alcohol dehydrogenase: PN96_03185, PN96_04715; alcohol dehydrogenase: PN96_21525, PN96_22510.
2-Phenylacetamide <=> Phenylacetic acid. 2-Phenylacetamide + H2O <=> Phenylacetic acid + Ammonia (R02540, EC 3.5.1.4). Catalysed by amidase: PN96_06310.
Phenylacetonitrile <=> Phenylacetic acid. Phenylacetonitrile + 2 H2O <=> Phenylacetic acid + Ammonia (R07855, EC 3.5.5.1). Catalysed by nitrilase: PN96_18770.
Benzonitrile <=> Benzoate. Benzonitrile + 2 H2O <=> Benzoate + Ammonia (R05591, EC 3.5.5.1). Catalysed by nitrilase: PN96_18770.
Benzamide <=> Benzoate. Benzamide + H2O <=> Benzoate + Ammonia (R05590, EC 3.5.1.4). Catalysed by amidase: PN96_06310.
2-Fluorobenzoate <=> 2-Fluorocyclohexadiene-cis,cis-1,2-diol-1-carboxylate. 2-Fluorobenzoate + NADH + H+ + Oxygen <=> 2-Fluorocyclohexadiene-cis,cis-1,2-diol-1-carboxylate + NAD+ (R08100, EC 1.14.12.10). Catalysed by benzoate/toluate 1,2-dioxygenase subunit alpha: PN96_18350; benzoate/toluate 1,2-dioxygenase subunit beta: PN96_18355; benzoate/toluate 1,2-dioxygenase reductase component: PN96_18360.
2-Fluorobenzoate <=> 6-Fluorocyclohexadiene-cis,cis-1,2-diol-1-carboxylate. 2-Fluorobenzoate + NADH + H+ + Oxygen <=> 6-Fluorocyclohexadiene-cis,cis-1,2-diol-1-carboxylate + NAD+ (R08101, EC 1.14.12.10). Catalysed by benzoate/toluate 1,2-dioxygenase subunit alpha: PN96_18350; benzoate/toluate 1,2-dioxygenase subunit beta: PN96_18355; benzoate/toluate 1,2-dioxygenase reductase component: PN96_18360.
3-Fluorocatechol <=> 2-Fluoro-cis,cis-muconate. 3-Fluorocatechol + Oxygen <=> 2-Fluoro-cis,cis-muconate (R08114, EC 1.13.11.1). Catalysed by catechol 1,2-dioxygenase: PN96_18345.
4-Fluorocatechol <=> 3-Fluoro-cis,cis-muconate. 4-Fluorocatechol + Oxygen <=> 3-Fluoro-cis,cis-muconate (R08115, EC 1.13.11.1). Catalysed by catechol 1,2-dioxygenase: PN96_18345.
3-Fluoro-cis,cis-muconate <=> 4-Fluoromuconolactone (R08116, EC 5.5.1.1). Catalysed by muconate cycloisomerase: PN96_18335.
3-Fluorobenzoate <=> 3-Fluorocyclohexadiene-cis,cis-1,2-diol-1-carboxylate. 3-Fluorobenzoate + NADH + Oxygen + H+ <=> 3-Fluorocyclohexadiene-cis,cis-1,2-diol-1-carboxylate + NAD+ (R08108, EC 1.14.12.10). Catalysed by benzoate/toluate 1,2-dioxygenase subunit alpha: PN96_18350; benzoate/toluate 1,2-dioxygenase subunit beta: PN96_18355; benzoate/toluate 1,2-dioxygenase reductase component: PN96_18360.
3-Fluorocyclohexadiene-cis,cis-1,2-diol-1-carboxylate <=> 3-Fluorocatechol. 3-Fluorocyclohexadiene-cis,cis-1,2-diol-1-carboxylate + NAD+ <=> 3-Fluorocatechol + NADH + CO2 + H+ (R08111, EC 1.3.1.25). Catalysed by dihydroxycyclohexadiene carboxylate dehydrogenase: benD.
3-Fluorobenzoate <=> 5-Fluorocyclohexadiene-cis,cis-1,2-diol-1-carboxylate. 3-Fluorobenzoate + NADH + H+ + Oxygen <=> 5-Fluorocyclohexadiene-cis,cis-1,2-diol-1-carboxylate + NAD+ (R08109, EC 1.14.12.10). Catalysed by benzoate/toluate 1,2-dioxygenase subunit alpha: PN96_18350; benzoate/toluate 1,2-dioxygenase subunit beta: PN96_18355; benzoate/toluate 1,2-dioxygenase reductase component: PN96_18360.
5-Fluorocyclohexadiene-cis,cis-1,2-diol-1-carboxylate <=> 4-Fluorocatechol. 5-Fluorocyclohexadiene-cis,cis-1,2-diol-1-carboxylate + NAD+ <=> 4-Fluorocatechol + NADH + CO2 + H+ (R08112, EC 1.3.1.25). Catalysed by dihydroxycyclohexadiene carboxylate dehydrogenase: benD.
4-Fluorobenzoate <=> 4-Fluorocyclohexadiene-cis,cis-1,2-diol-1-carboxylate. 4-Fluorobenzoate + NADH + H+ + Oxygen <=> 4-Fluorocyclohexadiene-cis,cis-1,2-diol-1-carboxylate + NAD+ (R08110, EC 1.14.12.10). Catalysed by benzoate/toluate 1,2-dioxygenase subunit alpha: PN96_18350; benzoate/toluate 1,2-dioxygenase subunit beta: PN96_18355; benzoate/toluate 1,2-dioxygenase reductase component: PN96_18360.
4-Fluorocyclohexadiene-cis,cis-1,2-diol-1-carboxylate <=> 4-Fluorocatechol. 4-Fluorocyclohexadiene-cis,cis-1,2-diol-1-carboxylate + NAD+ <=> 4-Fluorocatechol + NADH + CO2 + H+ (R08113, EC 1.3.1.25). Catalysed by dihydroxycyclohexadiene carboxylate dehydrogenase: benD.
Tetrachlorocatechol <=> Tetrachloro-cis,cis-muconate. Tetrachlorocatechol + Oxygen <=> Tetrachloro-cis,cis-muconate (R09134, EC 1.13.11.1). Catalysed by catechol 1,2-dioxygenase: PN96_18345.
3-O-Methylgallate <=> 2-Pyrone-4,6-dicarboxylate. 3-O-Methylgallate + Oxygen <=> 2-Pyrone-4,6-dicarboxylate + Methanol (R04280, EC 1.13.11.8). Catalysed by protocatechuate 4,5-dioxygenase, alpha chain: PN96_18545; protocatechuate 4,5-dioxygenase, beta chain: PN96_18550.
Gallate <=> (1E)-4-Oxobut-1-ene-1,2,4-tricarboxylate. Gallate + Oxygen <=> (1E)-4-Oxobut-1-ene-1,2,4-tricarboxylate (R09565, EC 1.13.11.8). Catalysed by protocatechuate 4,5-dioxygenase, alpha chain: PN96_18545; protocatechuate 4,5-dioxygenase, beta chain: PN96_18550.
3-O-Methylgallate <=> 4-Carboxy-2-hydroxy-6-methoxy-6-oxohexa-2,4-dienoate. 3-O-Methylgallate + Oxygen <=> 4-Carboxy-2-hydroxy-6-methoxy-6-oxohexa-2,4-dienoate (R09272, EC 1.13.11.8). Catalysed by protocatechuate 4,5-dioxygenase, alpha chain: PN96_18545; protocatechuate 4,5-dioxygenase, beta chain: PN96_18550.
1D-chiro-Inositol <=> 1-Keto-D-chiro-inositol. 1D-chiro-Inositol + NAD+ <=> 1-Keto-D-chiro-inositol + NADH + H+ (R09951, EC 1.1.1.369). Catalysed by myo-inositol 2-dehydrogenase / D-chiro-inositol 1-dehydrogenase: PN96_04745.
Oxamate <=> Ammonia + Oxalate. Oxamate + H2O <=> Oxalate + Ammonia (R11617, EC 3.5.1.126). Catalysed by oxamate amidohydrolase: PN96_06305.
3,24-Dioxocholest-4-en-26-oyl-CoA <=> 3-Oxochol-4-en-24-oyl-CoA. 3,24-Dioxocholest-4-en-26-oyl-CoA + CoA <=> 3-Oxochol-4-en-24-oyl-CoA + Propanoyl-CoA (R13467, EC 2.3.1.16). Catalysed by acetyl-CoA acyltransferase: PN96_02800, fadA.
3,22-Dioxochol-4-en-24-oyl-CoA <=> 3-Oxopregnene-20-carboxyl-CoA. 3,22-Dioxochol-4-en-24-oyl-CoA + CoA <=> 3-Oxopregnene-20-carboxyl-CoA + Acetyl-CoA (R13471, EC 2.3.1.16). Catalysed by acetyl-CoA acyltransferase: PN96_02800, fadA.
3-[(3aS,4S,5R,7aS)-5-Hydroxy-7a-methyl-1-oxooctahydro-1H-inden-4-yl]-3-oxopropanoyl-CoA <=> (3aS,4S,5R,7aS)-5-Hydroxy-7a-methyl-1-oxooctahydro-1H-indene-4-carboxyl-CoA + Acetyl-CoA. 3-[(3aS,4S,5R,7aS)-5-Hydroxy-7a-methyl-1-oxooctahydro-1H-inden-4-yl]-3-oxopropanoyl-CoA + CoA <=> (3aS,4S,5R,7aS)-5-Hydroxy-7a-methyl-1-oxooctahydro-1H-indene-4-carboxyl-CoA + Acetyl-CoA (R13479, EC 2.3.1.16). Catalysed by acetyl-CoA acyltransferase: PN96_02800, fadA.
9-Carboxy-6-methyl-3,7-dioxononanoyl-CoA <=> 7-Carboxy-4-methyl-5-oxoheptanoyl-CoA. 9-Carboxy-6-methyl-3,7-dioxononanoyl-CoA + CoA <=> 7-Carboxy-4-methyl-5-oxoheptanoyl-CoA + Acetyl-CoA (R13483, EC 2.3.1.16). Catalysed by acetyl-CoA acyltransferase: PN96_02800, fadA.

## Other genes on the map
PN96_07700: nitrate reductase [K03532]
PN96_08270: molecular chaperone TorD [K03533]
PN96_16660: cytochrome C [K07821]

Name of this pathway: Microbial metabolism in diverse environments - Vibrio natriegens
KEGG pathway vna01120

## Modules complete in this genome
Ectoine biosynthesis, aspartate => ectoine (M00033)
Pentose phosphate pathway (Pentose phosphate cycle) (M00004)
Pentose phosphate pathway, oxidative phase, glucose-6P => ribulose-5P (M00006)
Pentose phosphate pathway, non-oxidative phase, fructose-6P => ribose-5P (M00007)
Entner-Doudoroff pathway, glucose-6P => glyceraldehyde-3P + pyruvate (M00008)
Assimilatory sulfate reduction, sulfate => H2S (M00176)
Trans-cinnamate degradation, trans-cinnamate => acetyl-CoA (M00545)
Dissimilatory nitrate reduction, nitrate => ammonia (M00530)
Benzoate degradation, benzoate => catechol / methylbenzoate => methylcatechol (M00551)
Catechol ortho-cleavage, catechol => 3-oxoadipate (M00568)
Phosphate acetyltransferase-acetate kinase pathway, acetyl-CoA => acetate (M00579)
CAM (Crassulacean acid metabolism), dark (M00168)
Nitrogen fixation, nitrogen => ammonia (M00175)
Ectoine degradation, ectoine => aspartate (M00919)
Methylcitrate cycle (M00982)
